Transport, Vacuolar in Komagataella pastoris
Subsystem of Pichia pastoris GEM model (genmnz/ashry), a genome-scale metabolic model of Komagataella pastoris. It holds 31 reactions.

- H+ [vacuole] + L-Glutamate [vacuole] → H+ [cytosol] + L-Glutamate [cytosol]. L-glutamate transport out via proton symport, vacuolar, no gene assigned.
- H2O [vacuole] + ATP [vacuole] + taurocholic acid [cytosol] → Phosphate [vacuole] + H+ [vacuole] + ADP [vacuole] + taurocholic acid [vacuole]. Taurcholate via ABC system (vacuolar), no gene assigned.
- Dihydroxyacetone [vacuole] ⇌ Dihydroxyacetone [cytosol]. Dihydroxyacetone transport via facilitated diffusion, no gene assigned.
- GDP [cytosol] + GTP [vacuole] ⇌ GTP [cytosol] + GDP [vacuole]. GDP-GTP transport into vacuole, no gene assigned.
- D-Mannose [vacuole] ⇌ D-Mannose [cytosol]. Mannose transport, no gene assigned.
- GTP [cytosol] ⇌ GTP [vacuole]. GTP transport into vacuole via diffusion, no gene assigned.
- Dihydroxyacetone phosphate [cytosol] → Dihydroxyacetone phosphate [vacuole]. Dihydroxyacetone phosphotransferase, no gene assigned.
- H+ [cytosol] + Phosphate [cytosol] ⇌ Phosphate [vacuole] + H+ [vacuole]. Inorganic phosphate exchange, diffusion, no gene assigned.
- phosphatidylserine, yeast-specific [cytosol] ⇌ phosphatidylserine, yeast-specific [vacuole]. phosphatidylserine vacuolar transport, yeast-specific, no gene assigned.
- phosphatidylethanolamine, yeast-specific [cytosol] ⇌ phosphatidylethanolamine, yeast-specific [vacuole]. phosphatidylethanolamine vacuolar transport, yeast-specific, no gene assigned.
- CO2 [cytosol] ⇌ CO2 [vacuole]. CO2 vacuolar transport, no gene assigned.
- D-Glucose [cytosol] ⇌ D-Glucose [vacuole]. glucose transport, vacuolar, no gene assigned.
- H2O [cytosol] ⇌ H2O [vacuole]. H2O transport, vacuolar, no gene assigned.
- H+ [cytosol] + Trehalose [cytosol] ⇌ Trehalose [vacuole] + H+ [vacuole]. trehalose vacuolar transport via proton symport, no gene assigned.
- L-Histidine [cytosol] + H+ [vacuole] → H+ [cytosol] + L-Histidine [vacuole]. L-histidine transport in via proton antiport (vacuolar), no gene assigned.
- H+ [vacuole] + L-Cystine [vacuole] → H+ [cytosol] + L-Cystine [cytosol]. L-cystine transport via proton symport (vacuolar), no gene assigned.
- L-Lysine [cytosol] + H+ [vacuole] → H+ [cytosol] + L-Lysine [vacuole]. L-lysine transport in via proton antiport (vacuolar), no gene assigned.
- Glycogen [cytosol] ⇌ Glycogen [vacuole]. Glycogen vacuolar 'transport' via autophagy, no gene assigned.
- L-Arginine [cytosol] + H+ [vacuole] → H+ [cytosol] + L-Arginine [vacuole]. L-arginine transport in via proton antiport (vacuolar), no gene assigned.
- H+ [vacuole] + L-Aspartate [vacuole] → H+ [cytosol] + L-Aspartate [cytosol]. L-aspartate transport out via proton symport, vacuolar, no gene assigned.
- H2O [vacuole] + Reduced glutathione [cytosol] + ATP [vacuole] → Phosphate [vacuole] + H+ [vacuole] + ADP [vacuole] + Reduced glutathione [vacuole]. Reduced glutathione via ABC system (vacuolar), no gene assigned.
- L-Asparagine [cytosol] + H+ [vacuole] → H+ [cytosol] + L-Asparagine [vacuole]. L-asparagine transport in via proton antiport (vacuolar), no gene assigned.
- H+ [vacuole] + L-Asparagine [vacuole] → H+ [cytosol] + L-Asparagine [cytosol]. L-asparagine transport out via proton symport, vacuolar, no gene assigned.
- L-Glutamine [cytosol] + H+ [vacuole] → H+ [cytosol] + L-Glutamine [vacuole]. L-glutamine transport in via proton antiport (vacuolar), no gene assigned.
- H+ [vacuole] + L-Glutamine [vacuole] → H+ [cytosol] + L-Glutamine [cytosol]. L-glutamine transport out via proton symport, vacuolar, no gene assigned.
- H+ [vacuole] + L-Isoleucine [cytosol] → H+ [cytosol] + L-Isoleucine [vacuole]. L-isoleucine transport in via proton antiport (vacuolar), no gene assigned.
- H+ [vacuole] + L-Isoleucine [vacuole] → H+ [cytosol] + L-Isoleucine [cytosol]. L-isoleucine transport out via proton symport, vacuolar, no gene assigned.
- L-Leucine [cytosol] + H+ [vacuole] → H+ [cytosol] + L-Leucine [vacuole]. L-leucine transport in via proton antiport (vacuolar), no gene assigned.
- H+ [vacuole] + L-Leucine [vacuole] → H+ [cytosol] + L-Leucine [cytosol]. L-leucine transport out via proton symport, vacuolar, no gene assigned.
- L-Tyrosine [cytosol] + H+ [vacuole] → H+ [cytosol] + L-Tyrosine [vacuole]. L-tyrosine transport in via proton antiport (vacuolar), no gene assigned.
- H+ [vacuole] + L-Tyrosine [vacuole] → H+ [cytosol] + L-Tyrosine [cytosol]. L-tyrosine transport out via proton symport, vacuolar, no gene assigned.